# De Novo Triacylglycerol Biosynthesis TG(18:0/22:5(4Z,7Z,10Z,13Z,16Z)/20:3(5Z,8Z,11Z)) (SMP0018704, PW019579)

Organism: Homo sapiens
Category: Metabolic

## Summary
A triglyceride (TG, triacylglycerol, TAG, or triacylglyceride) is an ester derived from glycerol and three fatty acids. Triglycerides are the main constituents of body fat in humans and other animals, as well as vegetable fat. They are also present in the blood to enable the bidirectional transference of adipose fat and blood glucose from the liver, and are a major component of human skin oils. (Wikipedia) De novo biosynthesis of triglycerides is also known as the phosphatidic acid pathway, and it is mainly associated with the liver and adipose tissue. All membrane-localized enzymes are coloured dark green in the image. First, dihydroxyacetone phosphate (or glycerone phosphate) from glycolysis is used by the cytosolic enzyme glycerol-3-phosphate dehydrogenase [NAD(+)] to synthesize sn-glycerol 3-phosphate. Second, the mitochondrial outer membrane enzyme glycerol-3-phosphate acyltransferase esterifies an acyl-group to the sn-1 position of sn-glycerol 3-phosphate to form 1-acyl-sn-glycerol 3-phosphate (lysophosphatidic acid or LPA). The next three steps are localized to the endoplasmic reticulum membrane. The enzyme 1-acyl-sn-glycerol-3-phosphate acyltransferase converts LPA into phosphatidic acid (1,2-diacyl-sn-glycerol 3-phosphate) by esterifying an acyl-group to the sn-2 position of the glycerol backbone. Next, magnesium-dependent phosphatidate phosphatase catalyzes the conversion of phosphatidic acid into diacylglycerol. Last, the enzyme diacylglycerol O-acyltransferase synthesizes triacylglycerol from diacylglycerol and a fatty acyl-CoA.

## Reactions
1. NADH + Dihydroxyacetone phosphate + Hydrogen Ion => NAD + Glycerol 3-phosphate; catalysed by Glycerol-3-phosphate dehydrogenase [NAD(+)], cytoplasmic (GPD1)
2. Stearoyl-CoA + Glycerol 3-phosphate => Coenzyme A + LPA(18:0/0:0); catalysed by Glycerol-3-phosphate acyltransferase 1, mitochondrial (GPAM)
3. Osbondoyl-CoA + LPA(18:0/0:0) => Coenzyme A + PA(18:0/22:5(4Z,7Z,10Z,13Z,16Z)); catalysed by 1-acyl-sn-glycerol-3-phosphate acyltransferase alpha (AGPAT1)
4. Water + PA(18:0/22:5(4Z,7Z,10Z,13Z,16Z)) => Phosphate + DG(18:0/22:5(4Z,7Z,10Z,13Z,16Z)/0:0); catalysed by Phosphatidate phosphatase LPIN1 (LPIN1)
5. Meadoyl-CoA + DG(18:0/22:5(4Z,7Z,10Z,13Z,16Z)/0:0) => Coenzyme A + TG(18:0/22:5(4Z,7Z,10Z,13Z,16Z)/20:3(5Z,8Z,11Z)); catalysed by Diacylglycerol O-acyltransferase 1 (DGAT1)

## Linked pathways
Glycolysis via Dihydroxyacetone phosphate

## Proteins
Glycerol-3-phosphate acyltransferase 1, mitochondrial (GPAM, Q9HCL2); Glycerol-3-phosphate dehydrogenase [NAD(+)], cytoplasmic (GPD1, P21695); 1-acyl-sn-glycerol-3-phosphate acyltransferase alpha (AGPAT1, Q99943); Diacylglycerol O-acyltransferase 1 (DGAT1, O75907); Phosphatidate phosphatase LPIN1 (LPIN1, Q14693)

## Metabolites
Coenzyme A; DG(18:0/22:5(4Z,7Z,10Z,13Z,16Z)/0:0); Dihydroxyacetone phosphate; Glycerol 3-phosphate; Hydrogen Ion; LPA(18:0/0:0); Meadoyl-CoA; NAD; NADH; Osbondoyl-CoA; PA(18:0/22:5(4Z,7Z,10Z,13Z,16Z)); Phosphate; Stearoyl-CoA; TG(18:0/22:5(4Z,7Z,10Z,13Z,16Z)/20:3(5Z,8Z,11Z)); Water

## References
PMID 18238778, PMID 21873652, PMID 16214399, PMID 8944226, PMID 24549054, PMID 7772607, PMID 14702039, PMID 17974005